One subsystem of Gut microbiome atlas model msp_0010, a genome-scale metabolic model of Bacteroides fragilis 1 (metagenomic species pangenome msp_0010): 12 reactions.
The model file names no subsystems; reactions are grouped by the subsystem or pathway that their identifiers have in BiGG, VMH, KEGG or MetaCyc, so a group may be only a fragment of its pathway.

reaction | equation | compartment | EC | gene rule | PMID
butyraldehyde:NAD+ oxidoreductase (CoA-acetylating) | NAD + CoA + Butanal -> NADH + H+ + Butyryl-CoA | cytosol | 1.2.1.10, 1.2.1.57 | - | -
Butanoyl-CoA:orthophosphate butanoyltransferase | Phosphate + H+ + Butyryl-CoA <-> CoA + Butanoylphosphate | cytosol | 2.3.1.19 | - | -
ATP:butyrate 1-phosphotransferase | ADP + Butanoylphosphate -> ATP + H+ + Butyrate | cytosol | 2.7.2.7 | - | -
Butanoate:CoA ligase (AMP-forming) | ATP + CoA + H+ + Butyrate -> PPi + AMP + Butyryl-CoA | cytosol | 6.2.1.2 | - | -
4-Hydroxybutanoate:NAD+ oxidoreductase | NADH + H+ + 4-Oxobutanoate -> NAD + 4-Hydroxybutanoate | cytosol | 1.1.1.61 | - | -
acetyl-CoA: 4-hydroxybutanoate CoA transferase | Acetyl-CoA + 4-Hydroxybutanoate <-> Acetate + 4-Hydroxybutyryl-CoA | cytosol | 2.8.3.- | - | -
4-hydroxybutyryl-CoA dehydratase | 4-Hydroxybutyryl-CoA <-> H2O + 3-Butenoyl-CoA | cytosol | 4.2.1.120 | - | -
Vinylacetyl-CoA delta3-delta2-isomerase | 3-Butenoyl-CoA <-> Crotonyl-CoA | cytosol | 5.3.3.3 | - | -
(S,S)-Butane-2,3-diol:NAD+ oxidoreductase | NADH + H+ + ACTN -> NAD + (S,S)-2,3-Butanediol | cytosol | 1.1.1.76 | - | -
rxn02527 | NADH + H+ + Butanal -> NAD + n-Butanol | cytosol | 1.1.1.- | - | -
rxn02528 | NADPH + H+ + Butanal <-> NADP + n-Butanol | cytosol | 1.1.1.- | - | -
3-Butyn-1-al:NAD+ oxidoreductase | H2O + NAD + 3-Butyn-1-al -> NADH + 2 H+ + 3-Butynoate | cytosol | 1.2.1.3 | - | -

Subsystem: Butanoate metabolism